One subsystem of GCA_014931415.1 (dienerlab/2026_strain_course), a genome-scale metabolic model of an organism or community that the file does not name: 11 reactions and 2 genes.

1. L-Aspartate:2-oxoglutarate aminotransferase, EC 2.6.1.1, 2.6.1.57, 2.6.1.27
   2-Oxoglutarate + L-Aspartate <=> Oxaloacetate + L-Glutamate  (cytosol)
   Genes: CP063121_1_1202 or CP063121_1_1426
   KEGG R00355; MetaNetX MNXR96079

2. L-Tryptophan:2-oxoglutarate aminotransferase, EC 2.6.1.1, 2.6.1.57, 2.6.1.27
   2-Oxoglutarate + L-Tryptophan <=> L-Glutamate + Indolepyruvate  (cytosol)
   Genes: CP063121_1_1202 or CP063121_1_1426
   KEGG R00684; MetaNetX MNXR104947

3. L-Phenylalanine:2-oxoglutarate aminotransferase, EC 2.6.1.1, 2.6.1.57, 2.6.1.27
   2-Oxoglutarate + L-Phenylalanine <=> L-Glutamate + Phenylpyruvate  (cytosol)
   Genes: CP063121_1_1202 or CP063121_1_1426
   MetaNetX MNXR102631

4. L-Tyrosine:2-oxoglutarate aminotransferase, EC 2.6.1.1, 2.6.1.57, 2.6.1.27
   2-Oxoglutarate + L-Tyrosine <=> L-Glutamate + p-hydroxyphenylpyruvate  (cytosol)
   Genes: CP063121_1_1202 or CP063121_1_1426
   KEGG R00734; MetaNetX MNXR105000

5. L-Cysteine:2-oxoglutarate aminotransferase, EC 2.6.1.1, 2.6.1.57, 2.6.1.27
   2-Oxoglutarate + L-Cysteine <=> L-Glutamate + Mercaptopyruvate  (cytosol)
   Genes: CP063121_1_1202 or CP063121_1_1426
   KEGG R00895, R00896; MetaNetX MNXR96990

6. L-Cysteate:2-oxoglutarate aminotransferase, EC 2.6.1.1, 2.6.1.57, 2.6.1.27
   2-Oxoglutarate + L-Cysteate <=> L-Glutamate + 3-Sulfopyruvate  (cytosol)
   Genes: CP063121_1_1202 or CP063121_1_1426
   KEGG R02433; MetaNetX MNXR95161

7. 3-Sulfino-L-alanine:2-oxoglutarate aminotransferase, EC 2.6.1.1, 2.6.1.57, 2.6.1.27
   2-Oxoglutarate + 3-Sulfinoalanine <=> L-Glutamate + 3-Sulfinopyruvate  (cytosol)
   Genes: CP063121_1_1202 or CP063121_1_1426
   KEGG R02619; MetaNetX MNXR107620

8. 5-Hydroxy-L-tryptophan:2-oxoglutarate aminotransferase, EC 2.6.1.1, 2.6.1.57, 2.6.1.27
   2-Oxoglutarate + 5-Hydroxy-L-tryptophan <=> L-Glutamate + 5-Hydroxyindolepyruvate  (cytosol)
   Genes: CP063121_1_1202 or CP063121_1_1426
   MetaNetX MNXR107675

9. 2-keto-4-methylthiobutyrate transamination, EC 2.6.1.1, 2.6.1.57, 2.6.1.27
   L-Glutamate + 4-methylthio 2-oxobutyrate <=> L-Methionine + 2-Oxoglutarate  (cytosol)
   Genes: CP063121_1_1202 or CP063121_1_1426
   KEGG R07396; MetaNetX MNXR95923

10. L-erythro-4-Hydroxyglutamate:2-oxoglutarate aminotransferase, EC 2.6.1.1, 2.6.1.57, 2.6.1.27
   2-Oxoglutarate + (2S,4R)-2-amino-4-hydroxypentanedioate <=> L-Glutamate + (2R)-2-hydroxy-4-oxopentanedioate  (cytosol)
   Genes: CP063121_1_1202 or CP063121_1_1426

11. L-arogenate:2-oxoglutarate aminotransferase, EC 2.6.1.1, 2.6.1.57, 2.6.1.27
   Oxaloacetate + Pretyrosine <=> L-Aspartate + Prephenate  (cytosol)
   Genes: CP063121_1_1202 or CP063121_1_1426
   KEGG R01731; MetaNetX MNXR107146

Subsystem: L-phenylalanine degradation VI (Stickland reaction)